Fatty acid biosynthesis in Bartonella clarridgeiae (strain CIP 104772 / 73)
Subsystem of Path2Models BMID000000141589, a genome-scale metabolic model of Bartonella clarridgeiae (strain CIP 104772 / 73). It holds 43 reactions and 15 genes.
The model assigns no subsystems; reactions are grouped by the KEGG pathway of their KEGG reaction, so a group may be only a fragment of its pathway. Arrows are two-way because the pipeline did not curate directions.

1. R07765, EC 1.3.1.93
   H(+) + NADH(2-) + (2E)-Octadecenoyl-[acp] ⇌ Octadecanoyl-[acyl-carrier protein] + NAD(+)  (intracellular)
   Genes: BARCL_0139 or BARCL_0426

2. Hexadecanoyl-[acyl-carrier protein]:malonyl-CoA C-acyltransferase(decarboxylating, oxoacyl- and enoyl-reducing), EC 1.3.1.9, 2.3.1.86
   H(+) + NADH(2-) + trans-Hexadec-2-enoyl-[acp] ⇌ NAD(+) + palmitoyl-[acyl-carrier protein]  (intracellular)
   Genes: BARCL_0139 or BARCL_0426

3. R07762, EC 2.3.1.179, 2.3.1.199, 2.3.1.41
   CO(2) + 3-Oxostearoyl-[acp] + holo-[acyl-carrier protein] ⇌ carboxyacetyl-[acyl-carrier protein] + palmitoyl-[acyl-carrier protein]  (intracellular)
   Genes: BARCL_0552 or BARCL_0837 or BARCL_0838 or BARCL_0140

4. Hexadecanoyl-[acyl-carrier protein:malonyl-CoA C-acyltransferase(decarboxylating, oxoacyl- and enoyl-reducing and thioester-hydrolysing), EC 1.3.1.10, 2.3.1.85
   H(+) + trans-Hexadec-2-enoyl-[acp] + NADPH ⇌ NADP(+) + palmitoyl-[acyl-carrier protein]  (intracellular)
   Genes: BARCL_0139 or BARCL_0426

5. R07763, EC 1.1.1.100
   H(+) + 3-Oxostearoyl-[acp] + NADPH ⇌ 3-Hydroxyoctadecanoyl-[acp] + NADP(+)  (intracellular)
   Genes: BARCL_0550

6. R07764, EC 4.2.1.134
   H2O + (2E)-Octadecenoyl-[acp] ⇌ 3-Hydroxyoctadecanoyl-[acp]  (intracellular)
   Genes: BARCL_0873

7. (3R)-3-Hydroxypalmitoyl-[acyl-carrier-protein]:NADP+ oxidoreductase, EC 1.1.1.100, 2.3.1.85, 2.3.1.86
   H(+) + 3-oxopalmitoyl-[acyl-carrier protein] + NADPH ⇌ (3R)-3-Hydroxypalmitoyl-[acyl-carrier protein] + NADP(+)  (intracellular)
   Genes: BARCL_0550

8. (3R)-3-Hydroxypalmitoyl-[acyl-carrier-protein] hydro-lyase, EC 2.3.1.85, 2.3.1.86, 4.2.1.59, 4.2.1.61
   H2O + trans-Hexadec-2-enoyl-[acp] ⇌ (3R)-3-Hydroxypalmitoyl-[acyl-carrier protein]  (intracellular)
   Genes: BARCL_0141 or BARCL_0873

9. (3R)-3-Hydroxytetradecanoyl-[acyl-carrier-protein]:NADP+ oxidoreductase, EC 1.1.1.100, 2.3.1.85, 2.3.1.86
   H(+) + 3-Oxotetradecanoyl-[acp] + NADPH ⇌ (3R)-3-Hydroxytetradecanoyl-[acyl-carrier protein] + NADP(+)  (intracellular)
   Genes: BARCL_0550

10. (3R)-3-Hydroxypalmitoyl-[acyl-carrier-protein] hydro-lyase, EC 2.3.1.85, 2.3.1.86, 4.2.1.59, 4.2.1.61
   H2O + trans-Tetradec-2-enoyl-[acp] ⇌ (3R)-3-Hydroxytetradecanoyl-[acyl-carrier protein]  (intracellular)
   Genes: BARCL_0141 or BARCL_0873

11. (3R)-3-Hydroxydodecanoyl-[acyl-carrier-protein]:NADP+ oxidoreductase, EC 1.1.1.100, 2.3.1.85, 2.3.1.86
   H(+) + 3-Oxododecanoyl-[acp] + NADPH ⇌ (R)-3-Hydroxydodecanoyl-[acp] + NADP(+)  (intracellular)
   Genes: BARCL_0550

12. (3R)-3-Hydroxybutanoyl-[acyl-carrier-protein] hydro-lyase, EC 2.3.1.85, 2.3.1.86, 4.2.1.58, 4.2.1.59, 4.2.1.60, 4.2.1.61
   H2O + trans-Dodec-2-enoyl-[acp] ⇌ (R)-3-Hydroxydodecanoyl-[acp]  (intracellular)
   Genes: BARCL_0141 or BARCL_0873

13. (3R)-3-Hydroxydecanoyl-[acyl-carrier-protein]:NADP+ oxidoreductase, EC 1.1.1.100, 2.3.1.85, 2.3.1.86
   H(+) + 3-Oxodecanoyl-[acp] + NADPH ⇌ (3R)-3-Hydroxydecanoyl-[acyl-carrier protein] + NADP(+)  (intracellular)
   Genes: BARCL_0550

14. (3R)-3-Hydroxybutanoyl-[acyl-carrier-protein] hydro-lyase, EC 2.3.1.85, 2.3.1.86, 4.2.1.58, 4.2.1.59, 4.2.1.60, 4.2.1.61
   H2O + trans-Dec-2-enoyl-[acp] ⇌ (3R)-3-Hydroxydecanoyl-[acyl-carrier protein]  (intracellular)
   Genes: BARCL_0141 or BARCL_0873

15. (3R)-3-Hydroxyoctanoyl-[acyl-carrier-protein]:NADP+ oxidoreductase, EC 1.1.1.100, 2.3.1.85, 2.3.1.86
   H(+) + 3-Oxooctanoyl-[acp] + NADPH ⇌ (3R)-3-Hydroxyoctanoyl-[acyl-carrier protein] + NADP(+)  (intracellular)
   Genes: BARCL_0550

16. (3R)-3-Hydroxybutanoyl-[acyl-carrier-protein] hydro-lyase, EC 2.3.1.85, 2.3.1.86, 4.2.1.58, 4.2.1.59, 4.2.1.61
   H2O + trans-Oct-2-enoyl-[acp] ⇌ (3R)-3-Hydroxyoctanoyl-[acyl-carrier protein]  (intracellular)
   Genes: BARCL_0141 or BARCL_0873

17. (3R)-3-Hydroxyhexanoyl-[acyl-carrier-protein]:NADP+ oxidoreductase, EC 1.1.1.100, 2.3.1.85, 2.3.1.86
   H(+) + 3-Oxohexanoyl-[acp] + NADPH ⇌ (R)-3-Hydroxyhexanoyl-[acp] + NADP(+)  (intracellular)
   Genes: BARCL_0550

18. (3R)-3-Hydroxybutanoyl-[acyl-carrier-protein] hydro-lyase, EC 2.3.1.85, 2.3.1.86, 4.2.1.58, 4.2.1.59
   H2O + trans-Hex-2-enoyl-[acp] ⇌ (R)-3-Hydroxyhexanoyl-[acp]  (intracellular)
   Genes: BARCL_0141 or BARCL_0873

19. (3R)-3-Hydroxybutanoyl-[acyl-carrier protein]:NADP+ oxidoreductase, EC 1.1.1.100, 2.3.1.85, 2.3.1.86
   H(+) + acetoacetyl-[acyl-carrier protein] + NADPH ⇌ NADP(+) + (3R)-3-Hydroxybutanoyl-[acyl-carrier protein]  (intracellular)
   Genes: BARCL_0550

20. (3R)-3-Hydroxybutanoyl-[acyl-carrier-protein] hydro-lyase, EC 4.2.1.58, 4.2.1.59
   H2O + But-2-enoyl-[acyl-carrier protein] ⇌ (3R)-3-Hydroxybutanoyl-[acyl-carrier protein]  (intracellular)
   Genes: BARCL_0141 or BARCL_0873

21. Tetradecanoyl-[acyl-carrier protein]:malonyl-CoA C-acyltransferase(decarboxylating, oxoacyl- and enoyl-reducing and thioester-hydrolysing), EC 1.3.1.10, 2.3.1.85
   H(+) + trans-Tetradec-2-enoyl-[acp] + NADPH ⇌ NADP(+) + myristoyl-[acyl-carrier protein]  (intracellular)
   Genes: BARCL_0139 or BARCL_0426

22. Tetradecanoyl-[acyl-carrier protein]:malonyl-[acyl-carrier-protein] C-acyltransferase (decarboxylating), EC 2.3.1.179, 2.3.1.180, 2.3.1.41, 2.3.1.85, 2.3.1.86
   CO(2) + 3-oxopalmitoyl-[acyl-carrier protein] + holo-[acyl-carrier protein] ⇌ carboxyacetyl-[acyl-carrier protein] + myristoyl-[acyl-carrier protein]  (intracellular)
   Genes: BARCL_0552 or BARCL_0837 or BARCL_0838 or BARCL_0140

23. Acyl-[acyl-carrier-protein]:malonyl-[acyl-carrier-protein] C-acyltransferase (decarboxylating), EC 2.3.1.179, 2.3.1.180, 2.3.1.41, 2.3.1.85, 2.3.1.86
   acetyl-[acyl-carrier protein] + carboxyacetyl-[acyl-carrier protein] ⇌ acetoacetyl-[acyl-carrier protein] + CO(2) + holo-[acyl-carrier protein]  (intracellular)
   Genes: BARCL_0819 or BARCL_0140 or BARCL_0552 or BARCL_0837 or BARCL_0838

24. acetyl-CoA:[acyl-carrier-protein] S-acetyltransferase, EC 2.3.1.179, 2.3.1.180, 2.3.1.38, 2.3.1.41, 2.3.1.85, 2.3.1.86
   CoA + acetyl-[acyl-carrier protein] ⇌ acetyl-CoA(4-) + holo-[acyl-carrier protein]  (intracellular)
   Genes: BARCL_0819

25. dodecanoyl-[acyl-carrier-protein]:malonyl-[acyl-carrier-protein] C-acyltransferase (decarboxylating), EC 2.3.1.179, 2.3.1.180, 2.3.1.41, 2.3.1.85, 2.3.1.86
   CO(2) + 3-Oxotetradecanoyl-[acp] + holo-[acyl-carrier protein] ⇌ carboxyacetyl-[acyl-carrier protein] + a dodecanoyl-[acp]  (intracellular)
   Genes: BARCL_0552 or BARCL_0837 or BARCL_0838 or BARCL_0140

26. Dodecanoyl-[acyl-carrier protein]:malonyl-CoA C-acyltransferase(decarboxylating, oxoacyl- and enoyl-reducing), EC 1.3.1.9, 2.3.1.86
   H(+) + NADH(2-) + trans-Dodec-2-enoyl-[acp] ⇌ a dodecanoyl-[acp] + NAD(+)  (intracellular)
   Genes: BARCL_0139 or BARCL_0426

27. Dodecanoyl-[acyl-carrier protein]: malonyl-CoA C-acyltransferase(decarboxylating, oxoacyl- and enoyl-reducing and thioester-hydrolysing), EC 1.3.1.10, 2.3.1.85
   H(+) + trans-Dodec-2-enoyl-[acp] + NADPH ⇌ NADP(+) + a dodecanoyl-[acp]  (intracellular)
   Genes: BARCL_0139 or BARCL_0426

28. Dodecanoyl-[acyl-carrier-protein] hydrolase, EC 3.1.2.14, 3.1.2.21
   H2O + a dodecanoyl-[acp] ⇌ H(+) + laurate + holo-[acyl-carrier protein]  (intracellular)

29. Decanoyl-[acyl-carrier protein]:malonyl-[acyl-carrier-protein] C-acyltransferase (decarboxylating), EC 2.3.1.179, 2.3.1.180, 2.3.1.41, 2.3.1.85, 2.3.1.86
   CO(2) + 3-Oxododecanoyl-[acp] + holo-[acyl-carrier protein] ⇌ decanoyl-[acyl-carrier protein] + carboxyacetyl-[acyl-carrier protein]  (intracellular)
   Genes: BARCL_0552 or BARCL_0837 or BARCL_0838 or BARCL_0140

30. Decanoyl-[acyl-carrier protein]:malonyl-CoA C-acyltransferase(decarboxylating, oxoacyl- and enoyl-reducing), EC 1.3.1.9, 2.3.1.86
   H(+) + NADH(2-) + trans-Dec-2-enoyl-[acp] ⇌ decanoyl-[acyl-carrier protein] + NAD(+)  (intracellular)
   Genes: BARCL_0139 or BARCL_0426

31. Decanoyl-[acyl-carrier protein]:malonyl-CoA C-acyltransferase(decarboxylating, oxoacyl- and enoyl-reducing and thioester-hydrolysing), EC 1.3.1.10, 2.3.1.85
   H(+) + trans-Dec-2-enoyl-[acp] + NADPH ⇌ decanoyl-[acyl-carrier protein] + NADP(+)  (intracellular)
   Genes: BARCL_0139 or BARCL_0426

32. Octanoyl-[acyl-carrier protein]:malonyl-CoA C-acyltransferase(decarboxylating, oxoacyl- and enoyl-reducing and thioester-hydrolysing), EC 1.3.1.10, 2.3.1.85
   H(+) + trans-Oct-2-enoyl-[acp] + NADPH ⇌ NADP(+) + octanoyl-[acyl-carrier protein]  (intracellular)
   Genes: BARCL_0139 or BARCL_0426

33. Hexanoyl-[acyl-carrier protein]:oxoacyl- and enoyl-reducing and thioester-hydrolysing), EC 1.3.1.10, 2.3.1.85
   H(+) + trans-Hex-2-enoyl-[acp] + NADPH ⇌ Hexanoyl-[acp] + NADP(+)  (intracellular)
   Genes: BARCL_0139 or BARCL_0426

34. hexanoyl-[acyl-carrier protein]:malonyl-[acyl-carrier-protein] C-acyltransferase (decarboxylating), EC 2.3.1.179, 2.3.1.180, 2.3.1.41, 2.3.1.85, 2.3.1.86
   CO(2) + 3-Oxooctanoyl-[acp] + holo-[acyl-carrier protein] ⇌ carboxyacetyl-[acyl-carrier protein] + Hexanoyl-[acp]  (intracellular)
   Genes: BARCL_0552 or BARCL_0837 or BARCL_0838 or BARCL_0140

35. Hexanoyl-[acyl-carrier protein]:malonyl-CoA C-acyltransferase(decarboxylating, oxoacyl- and enoyl-reducing), EC 1.3.1.9, 2.3.1.86
   H(+) + NADH(2-) + trans-Hex-2-enoyl-[acp] ⇌ Hexanoyl-[acp] + NAD(+)  (intracellular)
   Genes: BARCL_0139 or BARCL_0426

36. Tetradecanoyl-[acyl-carrier protein]:malonyl-CoA C-acyltransferase(decarboxylating, oxoacyl- and enoyl-reducing), EC 1.3.1.9, 2.3.1.86
   H(+) + NADH(2-) + trans-Tetradec-2-enoyl-[acp] ⇌ myristoyl-[acyl-carrier protein] + NAD(+)  (intracellular)
   Genes: BARCL_0139 or BARCL_0426

37. Octanoyl-[acyl-carrier protein]:malonyl-CoA C-acyltransferase(decarboxylating, oxoacyl- and enoyl-reducing), EC 1.3.1.9, 2.3.1.86
   H(+) + NADH(2-) + trans-Oct-2-enoyl-[acp] ⇌ NAD(+) + octanoyl-[acyl-carrier protein]  (intracellular)
   Genes: BARCL_0139 or BARCL_0426

38. Butyryl-[acyl-carrier protein]:malonyl-CoA C-acyltransferase(decarboxylating, oxoacyl- and enoyl-reducing), EC 1.3.1.9, 2.3.1.86
   H(+) + NADH(2-) + But-2-enoyl-[acyl-carrier protein] ⇌ Butyryl-[acp] + NAD(+)  (intracellular)
   Genes: BARCL_0139 or BARCL_0426

39. butyryl-[acyl-carrier protein]:malonyl-[acyl-carrier-protein] C-acyltransferase (decarboxylating), EC 2.3.1.179, 2.3.1.180, 2.3.1.41, 2.3.1.85, 2.3.1.86
   CO(2) + 3-Oxohexanoyl-[acp] + holo-[acyl-carrier protein] ⇌ carboxyacetyl-[acyl-carrier protein] + Butyryl-[acp]  (intracellular)
   Genes: BARCL_0552 or BARCL_0837 or BARCL_0838 or BARCL_0140

40. Butyryl-[acyl-carrier protein]:malonyl-CoA C-acyltransferase(decarboxylating, oxoacyl- and enoyl-reducing and thioester-hydrolysing), EC 1.3.1.10
   H(+) + But-2-enoyl-[acyl-carrier protein] + NADPH ⇌ Butyryl-[acp] + NADP(+)  (intracellular)
   Genes: BARCL_0139 or BARCL_0426

41. Octanoyl-[acyl-carrier protein]:malonyl-[acyl-carrier-protein] C-acyltransferase (decarboxylating), EC 2.3.1.179, 2.3.1.180, 2.3.1.41, 2.3.1.85, 2.3.1.86
   CO(2) + 3-Oxodecanoyl-[acp] + holo-[acyl-carrier protein] ⇌ carboxyacetyl-[acyl-carrier protein] + octanoyl-[acyl-carrier protein]  (intracellular)
   Genes: BARCL_0552 or BARCL_0837 or BARCL_0838 or BARCL_0140

42. Malonyl-CoA:[acyl-carrier-protein] S-malonyltransferase, EC 2.3.1.0, 2.3.1.39, 2.3.1.85, 2.3.1.86
   CoA + carboxyacetyl-[acyl-carrier protein] ⇌ malonyl-CoA(5-) + holo-[acyl-carrier protein]  (intracellular)
   Genes: BARCL_0549

43. Acetyl-CoA:carbon-dioxide ligase (ADP-forming), EC 6.4.1.2
   H(+) + malonyl-CoA(5-) + ADP + phosphate ⇌ acetyl-CoA(4-) + ATP + bicarbonate  (intracellular)
   Genes: BARCL_0041 or BARCL_0804 or BARCL_0805 or BARCL_1353

Genes: BARCL_0139, BARCL_0426, BARCL_0873, BARCL_0552, BARCL_0837, BARCL_0838, BARCL_0140, BARCL_0550, BARCL_0819, BARCL_0141, BARCL_0549, BARCL_0041, BARCL_0804, BARCL_0805, BARCL_1353